One subsystem of SRR9206197.asm1 (Gibbons-Lab/2021_microbiome_course_data), a genome-scale metabolic model of an organism or community that the file does not name: 3 reactions and 3 genes.
The model file names no subsystems; reactions are grouped by the subsystem or pathway that their identifiers have in BiGG, VMH, KEGG or MetaCyc, so a group may be only a fragment of its pathway.

1. Alpha-N-arabinofuranosidase
   Alpha-L-Arabinan (3 subunits) + 2 H2O → 3 L-Arabinose  (extracellular space)
   Genes: k141_42_65

2. Arabinose reductase, EC 1.1.1.2, 1.1.1.21
   L-Arabinose + H+ + NADPH → L Arabinitol + NADP+  (cytosol)
   Genes: k141_24_128

3. D-ribulokinase (D-ribulose), EC 2.7.1.16, 2.7.1.47
   ATP + D-Ribulose → ADP + H+ + D-Ribulose 5-phosphate  (cytosol)
   Genes: k141_7_85

Genes: k141_42_65, k141_24_128, k141_7_85

Subsystem: Pentose and glucuronate interconversions